Path2Models BMID000000142390: D-Alanine metabolism
Organism: Escherichia coli str. K-12 substr. MDS42
2 reactions and 4 genes.
The model assigns no subsystems; reactions are grouped by the KEGG pathway of their KEGG reaction, so a group may be only a fragment of its pathway. Arrows are two-way because the pipeline did not curate directions.

- H(+) + D-alanyl-D-alanine + ADP + phosphate <=> 2 D-alanine zwitterion + ATP in the intracellular. D-alanine:D-alanine ligase (ADP-forming) (EC 6.3.2.4), encoded by ECMDS42_0085 or ECMDS42_0281.
- D-alanine zwitterion <=> L-alanine zwitterion in the intracellular. alanine racemase (EC 5.1.1.1), encoded by ECMDS42_0977 or ECMDS42_3491.